Cardiolipin Biosynthesis CL(18:0/18:4(6Z,9Z,12Z,15Z)/18:2(9Z,12Z)/18:1(9Z)) (SMP0650774)

Organism: Rattus norvegicus
Category: Metabolite Pathway / Metabolic
Propagated by homology from SMP0212867

Description
Cardiolipin (CL) is an important component of the inner mitochondrial membrane where it constitutes about 20% of the total lipid composition. It is essential for the optimal function of numerous enzymes that are involved in mitochondrial energy metabolism (Wikipedia). Cardiolipin biosynthesis occurs mainly in the mitochondria, but there also exists an alternative synthesis route for CDP-diacylglycerol that takes place in the endoplasmic reticulum. This second route may supplement this pathway. All membrane-localized enzymes are coloured dark green in the image. First, dihydroxyacetone phosphate (or glycerone phosphate) from glycolysis is used by the cytosolic enzyme glycerol-3-phosphate dehydrogenase [NAD(+)] to synthesize sn-glycerol 3-phosphate. Second, the mitochondrial outer membrane enzyme glycerol-3-phosphate acyltransferase esterifies an acyl-group to the sn-1 position of sn-glycerol 3-phosphate to form 1-acyl-sn-glycerol 3-phosphate (lysophosphatidic acid or LPA). Third, the enzyme 1-acyl-sn-glycerol-3-phosphate acyltransferase converts LPA into phosphatidic acid (PA or 1,2-diacyl-sn-glycerol 3-phosphate) by esterifying an acyl-group to the sn-2 position of the glycerol backbone. PA is then transferred to the inner mitochondrial membrane to continue cardiolipin synthesis. Fourth, magnesium-dependent phosphatidate cytidylyltransferase catalyzes the conversion of PA into CDP-diacylglycerol. Fifth, CDP-diacylglycerol--glycerol-3-phosphate 3-phosphatidyltransferase synthesizes phosphatidylglycerophosphate (PGP). Sixth, phosphatidylglycerophosphatase and protein-tyrosine phosphatase dephosphorylates PGP to form phosphatidylglycerol (PG). Last, cardiolipin synthase catalyzes the synthesis of cardiolipin by transferring a phosphatidyl group from a second CDP-diacylglycerol to PG. It requires a divalent metal cation cofactor.

References
PMID 15057822, PMID 22673903, PMID 15489334, PMID 15632090